AGORA2 Escherichia coli KTE175: Pyrimidine synthesis
Organism: Escherichia coli KTE175
23 reactions and 21 genes.

1. Carbamoyl-Phosphate Synthase (Glutamine-Hydrolysing) (CBPS), EC 6.3.5.5
   2 ATP + L-glutamine + H2O + Bicarbonate => 2 ADP + Carbamoyl phosphate + L-glutamate + 2 H+ + phosphate  (cytosol)
   Genes: 1181725.3.632_4.peg or 1181725.3.633_1.peg

2. aspartate carbamoyltransferase (ASPCT), EC 2.1.3.2
   L-aspartate + Carbamoyl phosphate => N-Carbamoyl-L-aspartate + H+ + phosphate  (cytosol)
   Genes: 1181725.3.374_5.peg

3. Dihydroorotase (DHORTS), EC 3.5.2.3
   (S)-dihydroorotate + H2O <=> N-Carbamoyl-L-aspartate + H+  (cytosol)
   Genes: 1181725.3.1667_6.peg

4. CTP Synthase (Glutamine) (CTPS2), EC 6.3.4.2
   ATP + L-glutamine + H2O + UTP => ADP + CTP + L-glutamate + 2 H+ + phosphate  (cytosol)
   Genes: 1181725.3.3763_19.peg

5. dihydoorotic acid dehydrogenase (quinone8) (DHORD2), EC 1.3.5.2
   (S)-dihydroorotate + Ubiquinone-8 => Orotate + Ubiquinol-8  (cytosol)
   Genes: 1181725.3.1556_7.peg

6. Orotidine-5-phosphate pyrophosphate phosphoribosyltransferase (OROTPT), EC 2.4.2.10
   Orotate + 5-Phospho-alpha-D-ribose 1-diphosphate => Orotidine 5-phosphate + Diphosphate  (cytosol)
   Genes: 1181725.3.4829_13.peg

7. Orotidine-5-Phosphate Decarboxylase (OMPDC), EC 4.1.1.23
   H+ + Orotidine 5-phosphate => CO2 + UMP  (cytosol)
   Genes: 1181725.3.2272_14.peg

8. dihydroorotic acid (menaquinone-8) (DHORD5), EC 1.3.5.2
   (S)-dihydroorotate + Menaquinone 8 => Menaquinol 8 + Orotate  (cytosol)
   Genes: 1181725.3.1556_7.peg

9. Uridine Kinase (ATP:Uridine) (URIK1), EC 2.7.1.213, 2.7.1.48
   ATP + Uridine => ADP + H+ + UMP  (cytosol)
   Genes: A135_RS10160 or WP_001295424.1 or (WP_000808363.1 or A135_RS06535)

10. cytidine kinase (dCTP:Cytidine) (URIK10), EC 2.7.1.48
   Cytidine + dCTP => CMP + dCDP + H+  (cytosol)
   Genes: A135_RS10160 or (A135_RS06535 or WP_000808363.1)

11. cytidine kinase (dUTP:Cytidine) (URIK11), EC 2.7.1.48
   Cytidine + dUTP => CMP + dUDP + H+  (cytosol)
   Genes: A135_RS10160 or (A135_RS06535 or WP_000808363.1)

12. cytidine kinase (dATP:Cytidine) (URIK12), EC 2.7.1.48
   Cytidine + dATP => CMP + dADP + H+  (cytosol)
   Genes: A135_RS10160 or (WP_000808363.1 or A135_RS06535)

13. cytidine kinase (dGTP:Cytidine) (URIK13), EC 2.7.1.48
   Cytidine + dGTP => CMP + dGDP + H+  (cytosol)
   Genes: A135_RS10160 or (A135_RS06535 or WP_000808363.1)

14. cytidine kinase (dTTP:Cytidine) (URIK14), EC 2.7.1.48
   Cytidine + dTTP => CMP + dTDP + H+  (cytosol)
   Genes: A135_RS10160 or (WP_000808363.1 or A135_RS06535)

15. uridine kinase (GTP:Uridine) (URIK2), EC 2.7.1.48
   GTP + Uridine => GDP + H+ + UMP  (cytosol)
   Genes: A135_RS10160 or WP_001295424.1 or (WP_000808363.1 or A135_RS06535)

16. uridine kinase (ITP:Uridine) (URIK3), EC 2.7.1.48
   ITP(3-) + Uridine => H+ + IDP(3-) + UMP  (cytosol)
   Genes: A135_RS10160 or WP_001295424.1 or (WP_000808363.1 or A135_RS06535)

17. uridine kinase (UTP:Uridine) (URIK4), EC 2.7.1.48
   Uridine + UTP => H+ + UDP + UMP  (cytosol)
   Genes: A135_RS10160 or (WP_000808363.1 or A135_RS06535)

18. uridine kinase (dCTP:Uridine) (URIK5), EC 2.7.1.48
   dCTP + Uridine => dCDP + H+ + UMP  (cytosol)
   Genes: A135_RS10160 or (WP_000808363.1 or A135_RS06535)

19. uridine kinase (dUTP:Uridine) (URIK6), EC 2.7.1.48
   dUTP + Uridine => dUDP + H+ + UMP  (cytosol)
   Genes: A135_RS10160 or (WP_000808363.1 or A135_RS06535)

20. uridine kinase (dATP:Uridine) (URIK7), EC 2.7.1.48
   dATP + Uridine => dADP + H+ + UMP  (cytosol)
   Genes: A135_RS10160 or (WP_000808363.1 or A135_RS06535)

21. uridine kinase (dGTP:Uridine) (URIK8), EC 2.7.1.48
   dGTP + Uridine => dGDP + H+ + UMP  (cytosol)
   Genes: A135_RS10160 or (WP_000808363.1 or A135_RS06535)

22. uridine kinase (dTTP:Uridine) (URIK9), EC 2.7.1.48
   dTTP + Uridine => dTDP + H+ + UMP  (cytosol)
   Genes: A135_RS10160 or (WP_000808363.1 or A135_RS06535)

23. yUMP synthetase (YUMPS), EC 4.2.1.70
   alpha-D-Ribose 5-phosphate + uracil <=> H2O + Pseudouridine 5-phosphate  (cytosol)
   Genes: (A135_RS08960 and A135_RS04155) or (A135_RS09610 and A135_RS21070 and (A135_RS16155 or WP_000846342.1) and A135_RS14600 and A135_RS07470 and A135_RS13610)

Genes: 1181725.3.374_5.peg, 1181725.3.632_4.peg, 1181725.3.633_1.peg, 1181725.3.3763_19.peg, 1181725.3.1556_7.peg, 1181725.3.1667_6.peg, 1181725.3.2272_14.peg, 1181725.3.4829_13.peg, A135_RS10160, WP_001295424.1, WP_000808363.1, A135_RS06535, A135_RS08960, A135_RS04155, A135_RS09610, A135_RS21070, A135_RS16155, WP_000846342.1, A135_RS14600, A135_RS07470, A135_RS13610